One carbon pool by folate in Pseudoxanthomonas spadix BD-a59
Subsystem of KBase model GCF_000233915.3, a genome-scale metabolic model of Pseudoxanthomonas spadix BD-a59. It holds 7 reactions and 5 genes.
The model file names no subsystems; reactions are grouped by the subsystem or pathway that their identifiers have in BiGG, VMH, KEGG or MetaCyc, so a group may be only a fragment of its pathway.

- NADP + 5-Methyltetrahydrofolate ⇌ NADPH + H+ + 5-10-Methylenetetrahydrofolate in the cytosol. 5-methyltetrahydrofolate:NADP+ oxidoreductase (EC 1.5.1.20), encoded by DSC_RS03390. KEGG R01224.
- NADP + 5-10-Methylenetetrahydrofolate ⇌ NADPH + 5-10-Methenyltetrahydrofolate in the cytosol. 5,10-methylenetetrahydrofolate:NADP+ oxidoreductase (EC 1.5.1.5), encoded by DSC_RS09100. KEGG R01220.
- H2O + 5-10-Methenyltetrahydrofolate ⇌ H+ + 10-Formyltetrahydrofolate in the cytosol. 5,10-Methenyltetrahydrofolate 5-hydrolase(decyclizing) (EC 3.5.4.9), encoded by DSC_RS09100. KEGG R01655.
- NAD + 5-Methyltetrahydrofolate ⇌ NADH + H+ + 5-10-Methylenetetrahydrofolate in the cytosol. 5-methyltetrahydrofolate:NAD+ oxidoreductase (EC 1.5.1.20), encoded by DSC_RS03390. KEGG R07168.
- ATP + 5-Formyltetrahydrofolate → ADP + Phosphate + 5-10-Methenyltetrahydrofolate in the cytosol. 5-Formyltetrahydrofolate cyclo-ligase (ADP-forming) (EC 6.3.3.2), encoded by DSC_RS12475. KEGG R02301.
- NADP + Tetrahydrofolate ⇌ NADPH + H+ + Dihydrofolate in the cytosol. 5,6,7,8-Tetrahydrofolate:NADP+ oxidoreductase (EC 1.5.1.3), encoded by DSC_RS14910 or DSC_RS04320. KEGG R00939.
- NADP + Dihydrofolate ⇌ NADPH + H+ + Folate in the cytosol. Dihydrofolate:NADP+ oxidoreductase (EC 1.5.1.3), encoded by DSC_RS14910 or DSC_RS04320. KEGG R02236.